A KEGG organism pathway
Organism: Vibrio parahaemolyticus O1:K33 CDC_K4557 (Prokaryotes > Bacteria > other Gammaproteobacteria > Vibrio)
Projected from a reference pathway through KEGG orthologs, so not all of it need apply to this organism.
Only part of this genome's gene assignments is listed here.

## Genes
  M636_16670: exonuclease III [K01142; EC 3.1.11.2]
  M636_19335: endonuclease V [K01151; EC 3.1.21.2]
  M636_15895: DNA-3-methyladenine glycosidase [K01246; EC 3.2.2.20]
  ligA (M636_17760): NAD-dependent DNA ligase LigA [K01972; EC 6.5.1.2]
  M636_21260: DNA polymerase I [K02335; EC 2.7.7.7]
  M636_08795: adenine DNA glycosylase [K03575; EC 3.2.2.31]
  M636_19330: uracil-DNA glycosylase [K03648; EC 3.2.2.27]
  M636_20800: 5-hydroxymethyluracil DNA glycosylase [K10563; EC 3.2.2.23, 4.2.99.18]
  M636_11295: endonuclease IV [K10773; EC 3.2.2.-, 4.2.99.18]
  M636_07710: 3-methyladenine DNA glycosylase [K13529; EC 3.2.2.21]

The pathway described above: Base excision repair - Vibrio parahaemolyticus O1:K33 CDC_K4557
KEGG pathway vpk03410
Class: Genetic Information Processing > Replication and repair
